Path2Models BMID000000141240: Aflatoxin biosynthesis
Organism: Moorella thermoacetica (strain ATCC 39073)
1 reaction and 1 gene.
The model assigns no subsystems; reactions are grouped by the KEGG pathway of their KEGG reaction, so a group may be only a fragment of its pathway. Arrows are two-way because the pipeline did not curate directions.

reaction | equation | compartment | EC | gene rule | PMID
Acetyl-CoA:carbon-dioxide ligase (ADP-forming) | H(+) + malonyl-CoA(5-) + ADP + phosphate <-> acetyl-CoA(4-) + ATP + bicarbonate | intracellular | 6.4.1.2 | Moth_1524 | -